One subsystem of Path2Models BMID000000142833, a genome-scale metabolic model of Salmonella enterica subsp. enterica serovar Typhi str. Ty21a: 1 reaction.
The model assigns no subsystems; reactions are grouped by the KEGG pathway of their KEGG reaction, so a group may be only a fragment of its pathway. Arrows are two-way because the pipeline did not curate directions.

1. benzoate:CoA ligase (AMP-forming), EC 6.2.1.25
   diphosphate(3-) + AMP + benzoyl-CoA <-> CoA + benzoate + ATP  (intracellular)

Subsystem: Aminobenzoate degradation